folate polyglutamylation I in an organism or community that the file does not name
Subsystem of Oxford Tomato Core Model (cropsinsilico/ODE_FBA_Photosynthesis2021), a genome-scale metabolic model of an organism or community that the file does not name. It holds 4 reactions.

1. FORMATETHFLIG-RXN:Formate--tetrahydrofolate ligase (FORMATETHFLIG_RXN_p), EC 6.3.4.3
   Formate [plastid] + 0.1 aATP [plastid] + Tetrahydrofolate [plastid] + 0.9 ATP [plastid] + 0.4 H+ [plastid] -> 0.8 ADP [plastid] + 0.2 aADP [plastid] + 10-FORMYL-THF [plastid] + 0.3 aPi [cytoplasm] + 0.7 Pi [cytoplasm]

2. GLYOHMETRANS-RXN:NIL (GLYOHMETRANS_RXN_c), EC 2.1.2.1
   Tetrahydrofolate + L-Serine <-> H2O + METHYLENE-THF + Glycine  (cytoplasm)

3. GLYOHMETRANS-RXN:NIL (GLYOHMETRANS_RXN_m), EC 2.1.2.1
   Tetrahydrofolate + L-Serine <-> Glycine + H2O + METHYLENE-THF  (mitochondrion)

4. GLYOHMETRANS-RXN:NIL (GLYOHMETRANS_RXN_p), EC 2.1.2.1
   L-Serine + Tetrahydrofolate <-> H2O + METHYLENE-THF + Glycine  (plastid)